VITAMIN B2 METABOLISM in an organism or community that the file does not name
Subsystem of iCHO_K1_published (KontoravdiLab/Bilevel-strain-design), a genome-scale metabolic model of an organism or community that the file does not name. It holds 6 reactions and 5 genes.

1. FAD diphosphatase, EC 3.6.1.18, 3.6.1.9
   Flavin adenine dinucleotide oxidized + H2O => AMP(2-) + FMN + 2 proton  (extracellular space)
   Genes: 100750518

2. FAD diphosphatase, EC 3.6.1.18, 3.6.1.9
   Flavin adenine dinucleotide oxidized + H2O => AMP(2-) + FMN + 2 proton  (cytosol)
   Genes: 100750518

3. acid phosphatase (FMN), EC 3.1.3.102, 3.1.3.2
   FMN + H2O => hydrogenphosphate + Riboflavin  (cytosol)
   Genes: 100773599 or 100763644

4. riboflavin kinase, EC 2.7.1.26
   ATP(4-) + Riboflavin => ADP(3-) + FMN + proton  (cytosol)
   Genes: 100767410

5. FMN adenylyltransferase, EC 2.7.7.2
   ATP(4-) + FMN + proton => Flavin adenine dinucleotide oxidized + Diphosphate(3-)  (cytosol)
   Genes: 100774575

6. RE3347
   Flavin adenine dinucleotide oxidized + proton + NADH(2-) <=> Flavin adenine dinucleotide reduced + NAD(1-)  (cytosol)

Genes: 100773599, 100763644, 100750518, 100767410, 100774575